Cardiolipin Biosynthesis CL(18:1(9Z)/22:6(4Z,7Z,10Z,13Z,16Z,19Z)/14:0/18:4(6Z,9Z,12Z,15Z)) (SMP0293742, PW299369)

Organism: Mus musculus
Category: Metabolite Pathway / Metabolic
Propagated by homology from PW217937

Description:
Cardiolipin (CL) is an important component of the inner mitochondrial membrane where it constitutes about 20% of the total lipid composition. It is essential for the optimal function of numerous enzymes that are involved in mitochondrial energy metabolism (Wikipedia). Cardiolipin biosynthesis occurs mainly in the mitochondria, but there also exists an alternative synthesis route for CDP-diacylglycerol that takes place in the endoplasmic reticulum. This second route may supplement this pathway. All membrane-localized enzymes are coloured dark green in the image. First, dihydroxyacetone phosphate (or glycerone phosphate) from glycolysis is used by the cytosolic enzyme glycerol-3-phosphate dehydrogenase [NAD(+)] to synthesize sn-glycerol 3-phosphate. Second, the mitochondrial outer membrane enzyme glycerol-3-phosphate acyltransferase esterifies an acyl-group to the sn-1 position of sn-glycerol 3-phosphate to form 1-acyl-sn-glycerol 3-phosphate (lysophosphatidic acid or LPA). Third, the enzyme 1-acyl-sn-glycerol-3-phosphate acyltransferase converts LPA into phosphatidic acid (PA or 1,2-diacyl-sn-glycerol 3-phosphate) by esterifying an acyl-group to the sn-2 position of the glycerol backbone. PA is then transferred to the inner mitochondrial membrane to continue cardiolipin synthesis. Fourth, magnesium-dependent phosphatidate cytidylyltransferase catalyzes the conversion of PA into CDP-diacylglycerol. Fifth, CDP-diacylglycerol--glycerol-3-phosphate 3-phosphatidyltransferase synthesizes phosphatidylglycerophosphate (PGP). Sixth, phosphatidylglycerophosphatase and protein-tyrosine phosphatase dephosphorylates PGP to form phosphatidylglycerol (PG). Last, cardiolipin synthase catalyzes the synthesis of cardiolipin by transferring a phosphatidyl group from a second CDP-diacylglycerol to PG. It requires a divalent metal cation cofactor.

Reactions among these elements:
1. Dihydroxyacetone phosphate + NADH => Glycerol 3-phosphate + NAD; catalysed by Glycerol-3-phosphate dehydrogenase [NAD(+)], cytoplasmic (Gpd1)
2. Oleoyl-CoA + Glycerol 3-phosphate => Coenzyme A + LysoPA(18:1(9Z)/0:0); catalysed by Glycerol-3-phosphate acyltransferase (Gpam), glycerol-3-phosphate acyltransferase
3. LysoPA(18:1(9Z)/0:0) + Docosahexaenoyl-CoA => PA(18:1(9Z)/22:6(4Z,7Z,10Z,13Z,16Z,19Z)) + Coenzyme A; catalysed by 1-Acyl-sn-glycerol-3-phosphate acyltransferase epsilon (Agpat5)
4. Cytidine triphosphate + PA(18:1(9Z)/22:6(4Z,7Z,10Z,13Z,16Z,19Z)) => Pyrophosphate + CDP-DG(18:1(9Z)/22:6(4Z,7Z,10Z,13Z,16Z,19Z)); catalysed by Phosphatidate cytidylyltransferase 2 (Cds2)
5. CDP-DG(18:1(9Z)/22:6(4Z,7Z,10Z,13Z,16Z,19Z)) + Glycerol 3-phosphate => PGP(18:1(9Z)/22:6(4Z,7Z,10Z,13Z,16Z,19Z)) + Cytidine monophosphate; catalysed by CDP-diacylglycerol--glycerol-3-phosphate 3-phosphatidyltransferase, mitochondrial (Pgs1)

Proteins:
Glycerol-3-phosphate dehydrogenase [NAD(+)], cytoplasmic (Gpd1, P13707); Glycerol-3-phosphate dehydrogenase [NAD(+)], cytoplasmic (Gpd1, Q5DTS5); 1-Acyl-sn-glycerol-3-phosphate acyltransferase epsilon (Agpat5, Q9D1E8); 1-acyl-sn-glycerol-3-phosphate acyltransferase epsilon (Agpat5, Q8CGN6); Phosphatidate cytidylyltransferase 2 (Cds2, Q99L43); Phosphatidate cytidylyltransferase 2 (Cds2, Q6NSU1); CDP-diacylglycerol--glycerol-3-phosphate 3-phosphatidyltransferase, mitochondrial (Pgs1, Q8BHF7); CDP-diacylglycerol--glycerol-3-phosphate 3-phosphatidyltransferase, mitochondrial (Pgs1, Q8R4R7); Phosphatidylglycerophosphatase and protein-tyrosine phosphatase 1 (Ptpmt1, Q66GT5); Phosphatidylglycerophosphatase and protein-tyrosine phosphatase 1 (Ptpmt1, Q9D622); Glycerol-3-phosphate acyltransferase; Cardiolipin synthase

Genes in the diagram:
Gpam, Crls1

Metabolites:
CDP-DG(18:1(9Z)/22:6(4Z,7Z,10Z,13Z,16Z,19Z)); Coenzyme A; Cytidine monophosphate; Cytidine triphosphate; Dihydroxyacetone phosphate; Docosahexaenoyl-CoA; Glycerol 3-phosphate; Hydrogen Ion; LysoPA(18:1(9Z)/0:0); NAD; NADH; Oleoyl-CoA; PA(18:1(9Z)/22:6(4Z,7Z,10Z,13Z,16Z,19Z)); PG(16:0/16:0); PGP(18:1(9Z)/22:6(4Z,7Z,10Z,13Z,16Z,19Z)); Phosphate; Pyrophosphate; Water

References:
PMID 3027100, PMID 3755721, PMID 3015943, PMID 1721057, PMID 16682971, PMID 16141072